Cysteine and methionine metabolism in Saccharomyces cerevisiae S288C
Subsystem of The Consensus Genome-Scale Metabolic Model of Yeast (hongzhonglu/digital_cell_course), a genome-scale metabolic model of Saccharomyces cerevisiae S288C. It holds 19 reactions and 21 genes.

reaction | equation | compartment | EC | gene rule | PMID
r_0075: 5'-methylthioadenosine phosphorylase | 5'-S-methyl-5'-thioadenosine + phosphate => adenine + S-methyl-5-thio-alpha-D-ribose 1-phosphate | cytoplasm | 2.4.2.28 | MEU1 [YLR017W] | 14506228
r_0087: 5-methylthioribose-1-phosphate isomerase | S-methyl-5-thio-alpha-D-ribose 1-phosphate <=> S-methyl-5-thio-D-ribulose 1-phosphate | cytoplasm | - | MRI1 [YPR118W] | 14506228
r_0086: 5-methylthio-5-deoxy-D-ribulose 1-phosphate dehydratase | S-methyl-5-thio-D-ribulose 1-phosphate => 5-(methylsulfanyl)-2,3-dioxopentyl phosphate + H2O | cytoplasm | - | MDE1 [YJR024C] | 14506228
r_0013: 2,3-diketo-5-methylthio-1-phosphopentane degradation reaction | 5-(methylsulfanyl)-2,3-dioxopentyl phosphate + 3 H2O => 4-methylthio-2-oxobutanoate + formate + 6 H+ + phosphate | cytoplasm | 1.13.11.54, 3.1.3.77 | UTR4 [YEL038W] and ADI1 [YMR009W] | 14506228
r_0026: 2-keto-4-methylthiobutyrate transamination | 4-methylthio-2-oxobutanoate + L-glutamate => 2-oxoglutarate + L-methionine | cytoplasm | - | BAT1 [YHR208W] or BAT2 [YJR148W] or ARO8 [YGL202W] or ARO9 [YHR137W] | 14506228
r_4355: 2-aminobutanoate:2-oxoglutarate aminotransferase | 2-oxobutanoate + L-glutamate <=> 2-oxoglutarate + 2-aminobutanoate | cytoplasm | 2.6.1.42 | - | -
r_0726: methionine adenosyltransferase | ATP + H2O + L-methionine => diphosphate + phosphate + S-adenosyl-L-methionine | cytoplasm | 2.5.1.6 | SAM2 [YDR502C] or SAM1 [YLR180W] | 194884
r_0359: diphthine synthase | 2-(3-amino-3-carboxypropyl)-L-histidine + S-adenosyl-L-methionine => 2-[3-carboxy-3-(methylammonio)propyl]-L-histidine + H+ + S-adenosyl-L-homocysteine | cytoplasm | 2.1.1.314 | DPH5 [YLR172C] | 1508200
r_0144: adenosylhomocysteinase | H2O + S-adenosyl-L-homocysteine => adenosine + L-homocysteine | cytoplasm | 3.3.1.1 | SAH1 [YER043C] | 15556636
r_0727: methionine synthase | 5-methyltetrahydrofolate + L-homocysteine => L-methionine + THF | cytoplasm | 2.1.1.14 | MET6 [YER091C] | 16083849
r_4397: N-Acyl-Aliphatic-L-Amino Acid Amidohydrolase | H2O + N(alpha)-acetyl-L-methionine <=> acetate + L-methionine | cytoplasm | 3.5.1.14 | - | -
r_4374: 3-Sulfino-L-alanine 4-carboxy-lyase | H2O + 3-sulfino-L-alanine => H+ + L-alanine + sulphite | cytoplasm | 3.13.1.- | - | -
r_4380: Amino-Acid N-Acetyltransferase | CoA + H+ + N-acetyl-L-cysteine <=> acetyl-CoA + L-cysteine | cytoplasm | - | - | -
r_0549: homoserine O-trans-acetylase | acetyl-CoA + L-homoserine => CoA + O-acetyl-L-homoserine | cytoplasm | 2.3.1.31 | MET2 [YNL277W] | 16232856
r_0311: cystathionine gamma-synthase | L-cysteine + O-acetyl-L-homoserine => acetate + H+ + L-cystathionine | cytoplasm | 2.5.1.48 | STR2 [YJR130C] | 10821189
r_0308: cystathionine b-lyase | H2O + L-cystathionine => ammonium + L-homocysteine + pyruvate | cytoplasm | 4.4.1.8 | IRC7 [YFR055W] or STR3 [YGL184C] | 10922376
r_0310: cystathionine g-lyase | H2O + L-cystathionine => 2-oxobutanoate + ammonium + L-cysteine | cytoplasm | 4.4.1.1 | CYS3 [YAL012W] | 1577698
r_0815: O-succinylhomoserine lyase (L-cysteine) | L-cysteine + O-succinyl-L-homoserine <=> H+ + L-cystathionine + succinate | cytoplasm | 4.4.1.1 | HSU1 [YLL058W] or YML082W or CYS3 [YAL012W] | 8511969
r_4411: L-cysteate bisulfite-lyase (deaminating) | H2O + L-cysteate => ammonium + H+ + pyruvate + sulphite | cytoplasm | 4.4.1.25 | - | -